# Cardiolipin Biosynthesis CL(12:0/14:1(11Z)/15:0/27:1(9Z)) (SMP0005599, PW006397)

Organism: Saccharomyces cerevisiae
Category: Metabolite Pathway / Metabolic

## Description
The biosynthesis of cardiolipin (CL) begins in the endoplasmic reticulum. Glycerone phosphate interacts with an NADPH resulting in the release of NADP and glycerol 3-phosphate. Glycerol 3-phosphate reacts with glycerol-3-phosphate O-acyltransferase resulting in the release of 1-acyl-sn-glycerol 3-phosphate (lysophosphatidic acid or LysoPA). The resulting compound reacts with an acyl-CoA via lysophosphatidate acyltransferase, resulting in the release of a phosphatidic acid (PA or 1,2-diacyl-sn-glycerol 3-phosphate). Phosphatidic acid is transported to the mitochondrial outer membrane. Once in, it gets transported into the mitochondrial inner membrane. The phosphatidic acid reacts with cytidine triphosphate through a phosphatidate cytidyltransferase resulting in the release of a CDP-diacylglycerol (CDP-DG). The resulting compound reacts with a glycerol 3-phosphate through a CDP-diacylglycerol-glycerol-3-phosphate 3-phosphatidyltransferase resulting in the release of cytidine monophosphate and phosphatidylglycerophosphate (PGP). PGP reacts with phosphatidylglycerophosphatase GEP4 resulting in the release of phosphatidylglycerol (PG). PG reacts with a CDP-DG through a cardiolipin synthase resulting in the release of CL and cytidine monophosphate. Cardiolipin remodelling begins with the removal of an acyl chain to form 1-monolysocardiolipin (1-MLCL) via the lipase Cld1p. This is followed by the enzyme Taz1p transferring an acyl chain from a phospholipid (e.g. phosphatidylcholine) to reform cardiolipin.

## Proteins
Glycerol-3-phosphate O-acyltransferase 2 (GPT2, P36148); Glycerol-3-phosphate O-acyltransferase 1 (SCT1, P32784); acyl-CoA:lyso-phospholipid acyltransferase (ALE1, Q08548); Probable 1-acyl-sn-glycerol-3-phosphate acyltransferase (SLC1, P33333); Lipase 4 (TGL4, P36165); Lysophosphatidic acid:oleoyl-CoA acyltransferase 1 (LOA1, Q06508); Lipase 5 (TGL5, Q12043); CDP-diacylglycerol--glycerol-3-phosphate 3-phosphatidyltransferase (PGS1, P25578); Phosphatidate cytidylyltransferase, mitochondrial (TAM41, P53230); Phosphatidylglycerophosphatase GEP4, mitochondrial (GEP4, P38812); Protein UPS1, mitochondrial (UPS1, Q05776); Mitochondrial distribution and morphology protein 34 (MDM34, P53083); Phosphatidate cytidylyltransferase (CDS1, P38221); Mitochondrial distribution and morphology protein 35 (MDM35, O60200); Maintenance of mitochondrial morphology protein 1 (MMM1, P41800); Mitochondrial distribution and morphology protein 10 (MDM10, P18409); Mitochondrial distribution and morphology protein 12 (MDM12, Q92328); Cardiolipin synthase (CMP-forming) (CRD1, Q07560); lipase Cldp1 (CENPK1137D_3078, N1P9W4); transacylase Taz1p (CENPK1137D_1833, N1NWI7)

## Metabolites
(2E)-Hexadecenoyl-CoA; 1-MLCL(0:0/16:0/16:0/16:0); 1-palmitoylglycerol 3-phosphate; 2-MLCL(16:0/16:0/16:0/0:0); CDP-DG(12:0/14:1(11Z)); CDP-DG(15:0/27:1(9Z)); CL(12:0/14:1(11Z)/15:0/27:1(9Z)); Coenzyme A; Cytidine monophosphate; Cytidine triphosphate; Glycerol 3-phosphate; Glycerone phosphate; Hydrogen Ion; NADP; NADPH; PA(12:0/14:1(11Z)); PG(16:0/16:0); PGP(16:0/16:0); Palmityl-CoA; Phosphate; Pyrophosphate; Water

## Reactions and transport
1. Hydrogen Ion + Glycerone phosphate + NADPH => NADP + Glycerol 3-phosphate
2. (2E)-Hexadecenoyl-CoA + Glycerol 3-phosphate => Coenzyme A + 1-palmitoylglycerol 3-phosphate; enzyme: Glycerol-3-phosphate O-acyltransferase (GPT2, SCT1)
3. Palmityl-CoA + 1-palmitoylglycerol 3-phosphate => Coenzyme A + PA(12:0/14:1(11Z)); enzyme: oleoyl-CoA: lysophosphatidate acyltransferase (LOA1, ALE1, TGL4, SLC1, TGL5)
4. Transport: PA(12:0/14:1(11Z)) [Endoplasmic Reticulum] => PA(12:0/14:1(11Z)) [Mitochondrial Outer Membrane]; transporter: ERMES COMPLEX (MMM1, MDM12, MDM10, MDM34)
5. Transport: PA(12:0/14:1(11Z)) [Mitochondrial Outer Membrane] => PA(12:0/14:1(11Z)) [Inner Membrane]; transporter: Ups1/Mdm35p heterodimer (UPS1, MDM35)
6. PA(12:0/14:1(11Z)) + Cytidine triphosphate + Hydrogen Ion => CDP-DG(12:0/14:1(11Z)) + Pyrophosphate; enzyme: Phosphatidate cytidylyltransferase (CDS1, TAM41); EC 2.7.7.41
7. CDP-DG(12:0/14:1(11Z)) + Glycerol 3-phosphate => Cytidine monophosphate + PGP(16:0/16:0) + Hydrogen Ion; enzyme: CDP-diacylglycerol--glycerol-3-phosphate 3-phosphatidyltransferase (PGS1); EC 2.7.8.5
8. Water + PGP(16:0/16:0) => PG(16:0/16:0) + Phosphate; enzyme: Phosphatidylglycerophosphatase GEP4, mitochondrial (GEP4); EC 3.1.3.27
9. CDP-DG(15:0/27:1(9Z)) + PG(16:0/16:0) => Cytidine monophosphate + Hydrogen Ion + CL(12:0/14:1(11Z)/15:0/27:1(9Z)); enzyme: Cardiolipin synthase (CMP-forming) (CRD1); EC 2.7.8.41
10. CL(12:0/14:1(11Z)/15:0/27:1(9Z)) => CL(12:0/14:1(11Z)/15:0/27:1(9Z)) (the change is not specified)
11. CL(12:0/14:1(11Z)/15:0/27:1(9Z)) => 1-MLCL(0:0/16:0/16:0/16:0); enzyme: lipase Cldp1 (CENPK1137D_3078)
12. 1-MLCL(0:0/16:0/16:0/16:0) => 2-MLCL(16:0/16:0/16:0/0:0)
13. 2-MLCL(16:0/16:0/16:0/0:0) => 2-MLCL(16:0/16:0/16:0/0:0) (the change is not specified)
14. 2-MLCL(16:0/16:0/16:0/0:0) => CL(12:0/14:1(11Z)/15:0/27:1(9Z)); enzyme: transacylase Taz1p (CENPK1137D_1833)

## References
PMID 8196651, PMID 7961476, PMID 15210723, PMID 7476212, PMID 8789261, PMID 9169874, PMID 11544256, PMID 8196765, PMID 24374639, PMID 7608137, PMID 1332308, PMID 8972579, PMID 8203164